Glutamate metabolism in Paraclostridium bifermentans ATCC 19299
Subsystem of Clostridium bifermentans ATCC 19299 (qBioTurin/EpiCell_CDifficile), a genome-scale metabolic model of Paraclostridium bifermentans ATCC 19299. It holds 7 reactions and 15 genes.

1. glutamate racemase (GLUR), EC 5.1.1.3
   D-Glutamate ⇌ L-glutamate(1-)  (cytosol)
   Genes: g.208271.CDS.1450 or g.208271.CDS.2081

2. Glutamine Synthetase (GLNS), EC 6.3.1.2
   ATP + L-glutamate(1-) + Ammonium → ADP + L-glutamine + H+ + phosphate  (cytosol)
   Genes: g.208271.CDS.1854

3. glutaminase (GLUN), EC 1.4.1.13, 1.4.7.1, 3.5.1.2
   L-glutamine + H2O → L-glutamate(1-) + Ammonium  (cytosol)
   Genes: g.208271.CDS.1268 or g.208271.CDS.120

4. Glutamate Decarboxylase (GLUDC), EC 4.1.1.15
   L-glutamate(1-) + H+ → 4-Aminobutanoate + CO2  (cytosol)
   Genes: (g.208271.CDS.3290 or g.208271.CDS.2949 or g.208271.CDS.2445 or g.208271.CDS.3153) or (g.208271.CDS.2981 or g.208271.CDS.2284)

5. glutamate dehydrogenase (NAD) (GLUDxi), EC 1.4.1.2, 1.4.1.3, 1.4.1.4
   L-glutamate(1-) + H2O + NAD+ → 2-Oxoglutarate + H+ + NADH + Ammonium  (cytosol)
   Genes: g.208271.CDS.660 or g.208271.CDS.556

6. L-Glutamate:NADP+ oxidoreductase (transaminating) (GLUOX)
   2 L-glutamate(1-) + NADP+ ⇌ 2-Oxoglutarate + L-glutamine + H+ + NADPH  (cytosol)
   Genes: g.208271.CDS.3296 and g.208271.CDS.1301

7. 1-pyrroline-5-carboxylate dehydrogenase (P5CD), EC 1.2.1.88, 1.5.1.12
   1-Pyrroline-5-carboxylate + 2 H2O + NAD+ → L-glutamate(1-) + H+ + NADH  (cytosol)

Genes: g.208271.CDS.1854, g.208271.CDS.3290, g.208271.CDS.2949, g.208271.CDS.2445, g.208271.CDS.3153, g.208271.CDS.2981, g.208271.CDS.2284, g.208271.CDS.660, g.208271.CDS.556, g.208271.CDS.1268, g.208271.CDS.120, g.208271.CDS.3296, g.208271.CDS.1301, g.208271.CDS.1450, g.208271.CDS.2081